Transport, extracellular in [Ruminococcus] torques ATCC 27756
Subsystem of Ruminococcus torques ATCC 27756 (cgj-tang/MAMBO_MCMC_run), a genome-scale metabolic model of [Ruminococcus] torques ATCC 27756. It holds 60 reactions and 25 genes.
The model file names no subsystems; reactions are grouped by the subsystem or pathway that their identifiers have in BiGG, VMH, KEGG or MetaCyc, so a group may be only a fragment of its pathway.

reaction | equation | compartment | EC | gene rule | PMID
ACALDt: acetaldehyde reversible transport | acetaldehyde [extracellular] <-> acetaldehyde [cytosol] | several | - | - | -
ACGALt2r: N-acetylgalactosamine reversible transport via proton symport | N-acetyl-D-galactosamine [extracellular] + proton [extracellular] <-> N-acetyl-D-galactosamine [cytosol] + proton [cytosol] | several | - | - | -
ACGAMtr2: acgam[c] transport via proton symport | N-acetyl-D-glucosamine [extracellular] + proton [extracellular] <-> N-acetyl-D-glucosamine [cytosol] + proton [cytosol] | several | - | - | -
ACNAMabc: N-acetylneuraminic acid uptake via ABC transporter | N-acetylneuraminate [extracellular] + ATP [cytosol] + Water [cytosol] -> N-acetylneuraminate [cytosol] + ADP [cytosol] + proton [cytosol] + hydrogenphosphate [cytosol] | several | - | - | -
ACtr: acetate transporter | acetate [extracellular] <-> acetate [cytosol] | several | - | - | -
ALAASPabc: L-alanyl-L-aspartate transport via ABC system | L-alanyl-L-aspartate [extracellular] + ATP [cytosol] + Water [cytosol] -> ADP [cytosol] + L-alanyl-L-aspartate [cytosol] + proton [cytosol] + hydrogenphosphate [cytosol] | several | - | 0000000.0.peg.552 [g61] and 0000000.0.peg.553 [g62] and 0000000.0.peg.554 [g63] | -
ALAGLNabc: L-alanyl-L-glutamine transport via ABC system | L-alanyl-L-glutamine [extracellular] + ATP [cytosol] + Water [cytosol] -> ADP [cytosol] + L-alanyl-L-glutamine [cytosol] + proton [cytosol] + hydrogenphosphate [cytosol] | several | - | 0000000.0.peg.552 [g61] and 0000000.0.peg.553 [g62] and 0000000.0.peg.554 [g63] | -
ALAGLUabc: L-alanyl-L-glutamate transport via ABC system | L-alanyl-L-glutamate [extracellular] + ATP [cytosol] + Water [cytosol] -> ADP [cytosol] + L-alanyl-L-glutamate [cytosol] + proton [cytosol] + hydrogenphosphate [cytosol] | several | - | 0000000.0.peg.552 [g61] and 0000000.0.peg.553 [g62] and 0000000.0.peg.554 [g63] | -
ALAGLYabc: L-alanylglycine transport via ABC system | L-alanylglycine [extracellular] + ATP [cytosol] + Water [cytosol] -> ADP [cytosol] + L-alanylglycine [cytosol] + proton [cytosol] + hydrogenphosphate [cytosol] | several | - | 0000000.0.peg.552 [g61] and 0000000.0.peg.553 [g62] and 0000000.0.peg.554 [g63] | -
ALAHISabc: L-alanyl-L-histidine transport via ABC system | L-alanyl-L-histidine [extracellular] + ATP [cytosol] + Water [cytosol] -> ADP [cytosol] + L-alanyl-L-histidine [cytosol] + proton [cytosol] + hydrogenphosphate [cytosol] | several | - | 0000000.0.peg.552 [g61] and 0000000.0.peg.553 [g62] and 0000000.0.peg.554 [g63] | -
ALALEUabc: L-alanyl-L-leucine transport via ABC system | L-alanyl-L-leucine [extracellular] + ATP [cytosol] + Water [cytosol] -> ADP [cytosol] + L-alanyl-L-leucine [cytosol] + proton [cytosol] + hydrogenphosphate [cytosol] | several | - | 0000000.0.peg.552 [g61] and 0000000.0.peg.553 [g62] and 0000000.0.peg.554 [g63] | -
ALATHRabc: L-alanyl-L-threonine transport via ABC system | L-alanyl-L-threonine [extracellular] + ATP [cytosol] + Water [cytosol] -> ADP [cytosol] + L-alanyl-L-threonine [cytosol] + proton [cytosol] + hydrogenphosphate [cytosol] | several | - | 0000000.0.peg.552 [g61] and 0000000.0.peg.553 [g62] and 0000000.0.peg.554 [g63] | -
ALAt2r: L-alanine reversible transport via proton symport | L-alanine [extracellular] + proton [extracellular] <-> L-alanine [cytosol] + proton [cytosol] | several | - | - | -
BTNabc: Biotin transport via ABC system | ATP [cytosol] + Biotin [extracellular] + Water [cytosol] -> ADP [cytosol] + Biotin [cytosol] + proton [cytosol] + hydrogenphosphate [cytosol] | several | - | 0000000.0.peg.1084 [g111] | -
CGLYabc: L-cysteinylglycine transport via ABC system | ATP [cytosol] + L-cysteinylglycine [extracellular] + Water [cytosol] -> ADP [cytosol] + L-cysteinylglycine [cytosol] + proton [cytosol] + hydrogenphosphate [cytosol] | several | - | 0000000.0.peg.552 [g61] and 0000000.0.peg.553 [g62] and 0000000.0.peg.554 [g63] | -
CHTBSabc: Chitobiose transport via ABC system | ATP [cytosol] + N,N-diacetylchitobiose [extracellular] + Water [cytosol] -> ADP [cytosol] + N,N-diacetylchitobiose [cytosol] + proton [cytosol] + hydrogenphosphate [cytosol] | several | - | - | -
CO2t: CO2 transporter via diffusion | carbon dioxide [extracellular] <-> carbon dioxide [cytosol] | several | - | - | -
CYSt2r: L-cysteine reversible transport via proton symport | L-cysteine [extracellular] + proton [extracellular] <-> L-cysteine [cytosol] + proton [cytosol] | several | - | - | -
Coabc: Cobalt transport via ABC system | ATP [cytosol] + Co2+ [extracellular] + Water [cytosol] -> ADP [cytosol] + Co2+ [cytosol] + proton [cytosol] + hydrogenphosphate [cytosol] | several | - | - | -
DAPabc: M-diaminopimelic acid ABC transport | meso-2,6-Diaminoheptanedioate [extracellular] + ATP [cytosol] + Water [cytosol] -> meso-2,6-Diaminoheptanedioate [cytosol] + ADP [cytosol] + proton [cytosol] + hydrogenphosphate [cytosol] | several | - | - | -
DEXTRINabc: Dextrin uptake via ABC transporter | ATP [cytosol] + Dextrin [extracellular] + Water [cytosol] -> ADP [cytosol] + Dextrin [cytosol] + proton [cytosol] + hydrogenphosphate [cytosol] | several | - | - | -
DRIBabc: Deoxyribose transport via ABC system | ATP [cytosol] + 2-deoxy-D-ribose [extracellular] + Water [cytosol] -> ADP [cytosol] + 2-deoxy-D-ribose [cytosol] + proton [cytosol] + hydrogenphosphate [cytosol] | several | - | 0000000.0.peg.1373 [g179] | -
D_LACt2: D-lactate transport via proton symport | proton [extracellular] + (R)-lactate [extracellular] <-> proton [cytosol] + (R)-lactate [cytosol] | several | - | - | -
ETOHt: ethanol reversible transport | ethanol [extracellular] <-> ethanol [cytosol] | several | 2.8.2.4 | - | -
FORt2r: formate transport in via proton symport | Formate [extracellular] + proton [extracellular] <-> Formate [cytosol] + proton [cytosol] | several | - | 0000000.0.peg.2446 [g199] | -
GLNt2r: L-glutamine reversible transport via proton symport | L-glutamine [extracellular] + proton [extracellular] <-> L-glutamine [cytosol] + proton [cytosol] | several | - | - | -
GLUt4r: Na+/glutamate symport (reversible) | L-glutamate(1-) [extracellular] + Sodium [extracellular] <-> L-glutamate(1-) [cytosol] + Sodium [cytosol] | several | - | 0000000.0.peg.1417 [g251] | -
GLYASNabc: Glycyl-L-asparagine transport via ABC system | ATP [cytosol] + Glycyl-L-asparagine [extracellular] + Water [cytosol] -> ADP [cytosol] + Glycyl-L-asparagine [cytosol] + proton [cytosol] + hydrogenphosphate [cytosol] | several | - | 0000000.0.peg.552 [g61] and 0000000.0.peg.553 [g62] and 0000000.0.peg.554 [g63] | -
GLYASPabc: Glycyl-L-aspartate transport via ABC system | ATP [cytosol] + Glycyl-L-aspartate [extracellular] + Water [cytosol] -> ADP [cytosol] + Glycyl-L-aspartate [cytosol] + proton [cytosol] + hydrogenphosphate [cytosol] | several | - | 0000000.0.peg.552 [g61] and 0000000.0.peg.553 [g62] and 0000000.0.peg.554 [g63] | -
GLYCt: glycerol transport via channel | Glycerol [cytosol] <-> Glycerol [extracellular] | several | 1.1.3.15 | - | -
GLYGLNabc: Glycyl-L-glutamine transport via ABC system | ATP [cytosol] + Glycyl-L-glutamine [extracellular] + Water [cytosol] -> ADP [cytosol] + Glycyl-L-glutamine [cytosol] + proton [cytosol] + hydrogenphosphate [cytosol] | several | - | 0000000.0.peg.552 [g61] and 0000000.0.peg.553 [g62] and 0000000.0.peg.554 [g63] | -
GLYGLUabc: Glycyl-L-glutamate transport via ABC system | ATP [cytosol] + Glycyl-L-glutamate [extracellular] + Water [cytosol] -> ADP [cytosol] + Glycyl-L-glutamate [cytosol] + proton [cytosol] + hydrogenphosphate [cytosol] | several | - | 0000000.0.peg.552 [g61] and 0000000.0.peg.553 [g62] and 0000000.0.peg.554 [g63] | -
GLYLEUPEPT1tc: transport of Glycylleucine by the apical PEPT1 amino acid transporters across the brush border cells of the enterocytes of the intestine and renal cells | Glycylleucine [extracellular] + proton [extracellular] -> Glycylleucine [cytosol] + proton [cytosol] | several | - | 0000000.0.peg.552 [g61] and 0000000.0.peg.553 [g62] and 0000000.0.peg.554 [g63] | -
GLYLEUHYDROc: hydrolysis of Glycylleucine in the small intestine for cellular uptake | Glycylleucine + Water <-> Glycine + L-leucine | cytosol | 3.4.11.2 | 0000000.0.peg.1036 [g59] or 0000000.0.peg.486 [g60] | -
GLYPROPRO1c: hydrolysis of Prolylglycine in the small intestine for cellular uptake | Glycylproline + Water <-> Glycine + L-proline | cytosol | 3.4.13.18 | 0000000.0.peg.1036 [g59] or 0000000.0.peg.486 [g60] | -
GLYt2r: glycine reversible transport via proton symport | Glycine [extracellular] + proton [extracellular] <-> Glycine [cytosol] + proton [cytosol] | several | - | - | -
PROt4r: proline transporter | Sodium [extracellular] + L-proline [extracellular] <-> Sodium [cytosol] + L-proline [cytosol] | several | - | 0000000.0.peg.2211 [g403] or 0000000.0.peg.739 [g404] | -
GLYMETabc: Glycyl-L-methionine transport via ABC system | ATP [cytosol] + Glycyl-L-methionine [extracellular] + Water [cytosol] -> ADP [cytosol] + Glycyl-L-methionine [cytosol] + proton [cytosol] + hydrogenphosphate [cytosol] | several | - | 0000000.0.peg.552 [g61] and 0000000.0.peg.553 [g62] and 0000000.0.peg.554 [g63] | -
GLYPHEabc: Glycyl-L-phenylalanine transport via ABC system | ATP [cytosol] + Glycylphenylalanine [extracellular] + Water [cytosol] -> ADP [cytosol] + Glycylphenylalanine [cytosol] + proton [cytosol] + hydrogenphosphate [cytosol] | several | - | 0000000.0.peg.552 [g61] and 0000000.0.peg.553 [g62] and 0000000.0.peg.554 [g63] | -
GLYPROabc: Glycyl-L-proline transport via ABC system | ATP [cytosol] + Glycylproline [extracellular] + Water [cytosol] -> ADP [cytosol] + Glycylproline [cytosol] + proton [cytosol] + hydrogenphosphate [cytosol] | several | - | 0000000.0.peg.552 [g61] and 0000000.0.peg.553 [g62] and 0000000.0.peg.554 [g63] | -
H2Ot: H2O transport via diffusion | Water [extracellular] <-> Water [cytosol] | several | - | - | -
HG2abc: Mercury (Hg+2) ABC transporter | ATP [cytosol] + Water [cytosol] + Hg2+ [cytosol] -> ADP [cytosol] + proton [cytosol] + Hg2+ [extracellular] + hydrogenphosphate [cytosol] | several | - | 0000000.0.peg.1630 [g116] or (0000000.0.peg.525 [g117] and 0000000.0.peg.526 [g118]) | -
LYSt2r: L-lysine reversible transport via proton symport | proton [extracellular] + L-lysinium(1+) [extracellular] <-> proton [cytosol] + L-lysinium(1+) [cytosol] | several | - | - | -
L_LACt2r: L-lactate reversible transport via proton symport | proton [extracellular] + (S)-lactate [extracellular] <-> proton [cytosol] + (S)-lactate [cytosol] | several | - | - | -
METALAabc: L-methionyl-L-alanine transport via ABC system | ATP [cytosol] + Water [cytosol] + L-methionyl-L-alanine [extracellular] -> ADP [cytosol] + proton [cytosol] + L-methionyl-L-alanine [cytosol] + hydrogenphosphate [cytosol] | several | - | 0000000.0.peg.552 [g61] and 0000000.0.peg.553 [g62] and 0000000.0.peg.554 [g63] | -
METt2r: L-methionine reversible transport via proton symport | proton [extracellular] + L-methionine [extracellular] <-> proton [cytosol] + L-methionine [cytosol] | several | - | - | -
NACt2r: Nicotinic acid transport by proton symport reversible | proton [cytosol] + Nicotinate [cytosol] <-> proton [extracellular] + Nicotinate [extracellular] | several | - | - | -
NAt3_1: sodium proton antiporter (H:NA is 1:1) | proton [extracellular] + Sodium [cytosol] <-> proton [cytosol] + Sodium [extracellular] | several | - | 0000000.0.peg.2273 [g336] or 0000000.0.peg.2273 [g336] or 0000000.0.peg.285 [g337] or 0000000.0.peg.285 [g337] | -
NH4tb | Ammonium [extracellular] <-> Ammonium [cytosol] | several | 3.2.1.18 | 0000000.0.peg.403 [g338] | -
O2t: o2 transport (diffusion) | O2 [extracellular] <-> O2 [cytosol] | several | 3.1.3.5 | - | -
PBt: Lead (Pb+2) ABC transporter | ATP [cytosol] + Water [cytosol] + Lead [cytosol] -> ADP [cytosol] + proton [cytosol] + Lead [extracellular] + hydrogenphosphate [cytosol] | several | - | 0000000.0.peg.1630 [g116] or (0000000.0.peg.525 [g117] and 0000000.0.peg.526 [g118]) | -
PPAt2r: Propionate transport via proton symport reversible | proton [cytosol] + propionate [cytosol] <-> proton [extracellular] + propionate [extracellular] | several | - | - | -
PYDXtr: Pyridoxal transport | Pyridoxal [extracellular] <-> Pyridoxal [cytosol] | several | 3.4.2.1 | - | -
RIBABCte: D-ribose transport out via ABC system | ATP [cytosol] + Water [cytosol] + D-ribose [cytosol] -> ADP [cytosol] + proton [cytosol] + hydrogenphosphate [cytosol] + D-ribose [extracellular] | several | - | 0000000.0.peg.1373 [g179] | -
RIBFLVt2r: riboflavin transport in via proton symport reversible | proton [extracellular] + Riboflavin [extracellular] <-> proton [cytosol] + Riboflavin [cytosol] | several | - | 0000000.0.peg.1079 [g423] or 0000000.0.peg.88 [g424] | -
UREAt: Urea transport via facilitate diffusion | Urea [extracellular] <-> Urea [cytosol] | several | 2.7.4.14 | - | -
URIt2r: uridine transport in via proton symport reversible | proton [extracellular] + Uridine [extracellular] <-> proton [cytosol] + Uridine [cytosol] | several | - | - | -
r2137: Major Facilitator(MFS) TCDB:2.A.1.14.6 | Chloride [extracellular] <-> Chloride [cytosol] | several | - | 0000000.0.peg.1220 [g601] | -
Kt1r: potassium transport via uniport reversible (facilitated diffusion) | potassium [extracellular] <-> potassium [cytosol] | several | - | 0000000.0.peg.451 [g302] | -
Kt3: potassium proton antiporter irreversible | proton [extracellular] + potassium [cytosol] -> proton [cytosol] + potassium [extracellular] | several | - | (0000000.0.peg.1062 [g303] and 0000000.0.peg.1063 [g304]) or (0000000.0.peg.1829 [g305] and 0000000.0.peg.1830 [g306]) | -